Ubiquinone and other terpenoid-quinone biosynthesis - Salinibacterium sp. UTAS2018
KEGG pathway sala00130
Organism: Salinibacterium sp. UTAS2018 (Prokaryotes > Bacteria > Actinomycetota > Salinibacterium)
Genes are placed on KEGG's reference pathway by orthology. The organism may not use every step.
Only part of this genome's gene assignments is listed here.
Class: Metabolism > Metabolism of cofactors and vitamins

[Menaquinone biosynthesis, chorismate (+ polyprenyl-PP) => menaquinol (module M00116, partly present)]
Step 1: Chorismate <=> Isochorismate (R01717, EC 5.4.4.2). Catalysed by menaquinone-specific isochorismate synthase: ESZ53_11630.
Step 2: Isochorismate => 2-Succinyl-5-enolpyruvyl-6-hydroxy-3-cyclohexene-1-carboxylate. Isochorismate + 2-Oxoglutarate <=> 2-Succinyl-5-enolpyruvyl-6-hydroxy-3-cyclohexene-1-carboxylate + CO2 (R08165, EC 2.2.1.9). Catalysed by 2-succinyl-5-enolpyruvyl-6-hydroxy-3-cyclohexene-1-carboxylate synthase: menD (ESZ53_11620).
Step 3: 2-Succinyl-5-enolpyruvyl-6-hydroxy-3-cyclohexene-1-carboxylate => (1R,6R)-6-Hydroxy-2-succinylcyclohexa-2,4-diene-1-carboxylate. Reaction R08166.
Step 4: (1R,6R)-6-Hydroxy-2-succinylcyclohexa-2,4-diene-1-carboxylate => 2-Succinylbenzoate. 2-Succinylbenzoate + H2O <=> (1R,6R)-6-Hydroxy-2-succinylcyclohexa-2,4-diene-1-carboxylate (R04031, EC 4.2.1.113). Catalysed by o-succinylbenzoate synthase: ESZ53_11585.
Step 5: 2-Succinylbenzoate => 2-Succinylbenzoyl-CoA. ATP + 2-Succinylbenzoate + CoA <=> AMP + Diphosphate + 2-Succinylbenzoyl-CoA (R04030, EC 6.2.1.26). Catalysed by o-succinylbenzoate---CoA ligase: ESZ53_11600.
Step 6: 2-Succinylbenzoyl-CoA <=> 1,4-Dihydroxy-2-naphthoyl-CoA. 2-Succinylbenzoyl-CoA <=> 1,4-Dihydroxy-2-naphthoyl-CoA + H2O (R07263, EC 4.1.3.36). Catalysed by naphthoate synthase: ESZ53_11595.
Step 7: 1,4-Dihydroxy-2-naphthoyl-CoA => 1,4-Dihydroxy-2-naphthoate. Reaction R07262.
Step 8: 1,4-Dihydroxy-2-naphthoate + all-trans-Polyprenyl diphosphate => Demethylmenaquinol. all-trans-Polyprenyl diphosphate + 1,4-Dihydroxy-2-naphthoate <=> Demethylmenaquinol + Diphosphate + CO2 (R10757, EC 2.5.1.74). Catalysed by 1,4-dihydroxy-2-naphthoate polyprenyltransferase: ESZ53_11605.
Step 9: Demethylmenaquinol => Menaquinol. Demethylmenaquinol + S-Adenosyl-L-methionine <=> Menaquinol + S-Adenosyl-L-homocysteine (R09736, EC 2.1.1.163). Catalysed by demethylmenaquinone methyltransferase / 2-methoxy-6-polyprenyl-1,4-benzoquinol methylase: ubiE (ESZ53_11635).

[Further reactions]
2-Methoxy-6-all-trans-polyprenyl-1,4-benzoquinol => 5-Methoxy-2-methyl-3-(all-trans-polyprenyl)benzene-1,4-diol. S-Adenosyl-L-methionine + 2-Methoxy-6-all-trans-polyprenyl-1,4-benzoquinol <=> S-Adenosyl-L-homocysteine + 5-Methoxy-2-methyl-3-(all-trans-polyprenyl)benzene-1,4-diol (R09737, EC 2.1.1.201). Catalysed by demethylmenaquinone methyltransferase / 2-methoxy-6-polyprenyl-1,4-benzoquinol methylase: ubiE.
6-Amino-6-deoxyfutalosine => Futalosine. 6-Amino-6-deoxyfutalosine + H2O <=> Futalosine + Ammonia (R10695, EC 3.5.4.40). Catalysed by aminodeoxyfutalosine deaminase: ESZ53_12275.
2-Polyprenyl-6-methoxy-1,4-benzoquinone + S-Adenosyl-L-methionine <=> 2-Polyprenyl-3-methyl-6-methoxy-1,4-benzoquinone + S-Adenosyl-L-homocysteine (R08774). Catalysed by demethylmenaquinone methyltransferase / 2-methoxy-6-polyprenyl-1,4-benzoquinol methylase: ubiE.
